One subsystem of AGORA2 Escherichia coli KTE40, a genome-scale metabolic model of Escherichia coli KTE40, version 2.01: 18 reactions and 27 genes.

- 5-hydroxy-L-tryptophan + H+ → CO2 + Serotonin in the cytosol. 5-Hydroxy-L-Tryptophan Decarboxy-Lyase (EC 4.1.1.28), encoded by WP_001005586.1 or WGA_RS16410. MetaNetX MNXR95078.
- 5-hydroxykynurenine + H+ → 5-Hydroxykynurenamine + CO2 in the cytosol. 5-Hydroxykynurenamine Decarboxy-Lyase (EC 4.1.1.28), encoded by WP_001005586.1 or WGA_RS16410. MetaNetX MNXR279.
- 2 Acetyl-CoA ⇌ Acetoacetyl-CoA + CoA in the cytosol. Acetyl Coenzyme A C-Acetyltransferase (EC 2.3.1.9), encoded by (WGA_RS01125 or WP_000531952.1 or WP_000438732.1 or WGA_RS17165 or WGA_RS01720) or (WGA_RS01125 or WGA_RS17165 or WGA_RS01720 or WGA_RS22000 or WP_000656030.1 or WP_000786547.1). Rhea 21039; KEGG R00238; MetaNetX MNXR95194.
- chorismate + L-glutamine → anthranilate + L-glutamate + H+ + Pyruvate in the cytosol. anthranilate synthase (EC 4.1.3.27), encoded by 1169357.3.1330_1.peg. MetaNetX MNXR32743.
- anthranilate + 5-Phospho-alpha-D-ribose 1-diphosphate → Diphosphate + N-(5-Phospho-D-ribosyl)anthranilate in the cytosol. anthranilate phosphoribosyltransferase (EC 2.4.2.18), encoded by 1169357.3.1329_5.peg. MetaNetX MNXR68365.
- N-(5-Phospho-D-ribosyl)anthranilate ⇌ 1-(2-Carboxyphenylamino)-1-deoxy-D-ribulose 5-phosphate in the cytosol. phosphoribosylanthranilate isomerase (EC 5.3.1.24), encoded by 1169357.3.1328_9_6.peg. MetaNetX MNXR4422.
- 1-(2-Carboxyphenylamino)-1-deoxy-D-ribulose 5-phosphate + H+ → C-(3-Indolyl)-glycerol 3-phosphate + CO2 + H2O in the cytosol. indole-3-glycerol-phosphate synthase (EC 4.1.1.48), encoded by 1169357.3.1328_9_6.peg. MetaNetX MNXR3091.
- C-(3-Indolyl)-glycerol 3-phosphate + L-serine → Glyceraldehyde 3-phosphate + H2O + L-tryptophan in the cytosol. tryptophan synthase (indoleglycerol phosphate) (EC 4.2.1.20), encoded by 1169357.3.1326_10.peg or 1169357.3.1327_11.peg. MetaNetX MNXR7565.
- C-(3-Indolyl)-glycerol 3-phosphate ⇌ Glyceraldehyde 3-phosphate + Indole in the cytosol. (1S,2R)-1-C-(indol-3-yl)glycerol 3-phosphate (EC 4.2.1.20), encoded by (WGA_RS06330 and WGA_RS06335) or WGA_RS11335. MetaNetX MNXR9546.
- Indole + L-serine → H2O + L-tryptophan in the cytosol. tryptophan synthase (indole) (EC 4.2.1.122, 4.2.1.20), encoded by (WGA_RS06335 and WGA_RS06330) or WGA_RS11335.
- H+ + L-tryptophan → CO2 + Tryptamine in the cytosol. L-Tryptophan Decarboxy-Lyase (EC 4.1.1.28), encoded by WP_001005586.1 or WGA_RS16410. Rhea 30342; KEGG R00685; MetaNetX MNXR101250.
- O2 + L-tryptophan → CO2 + H2O + Indole-3-acetamide in the cytosol. Tryptophan 2-monooxygenase (EC 1.13.12.3), no gene assigned. MetaNetX MNXR7538.
- H2O + L-tryptophan → Indole + Ammonium + Pyruvate in the cytosol. Tryptophanase (L-tryptophan) irreversible, no gene assigned.
- chorismate + Ammonium → anthranilate + H2O + H+ + Pyruvate in the cytosol. anthranilate synthase 2 (EC 4.1.3.27), encoded by (WGA_RS06315 and WGA_RS06320) or (WGA_RS11500 or WP_000052206.1). MetaNetX MNXR81688.
- 5-(beta-Formylethyl)-4,6-dihydroxypicolinate + H2O + NADP+ ⇌ 5-(beta-Carboxyethyl)-4,6-dihydroxypicolinate + 2 H+ + NADPH in the cytosol. 5-(2-Formylethyl)-4,6-dihydroxypicolinate: NADP+ Oxidoreductase, encoded by WP_000799956.1 or WGA_RS19095.
- 5-(beta-Formylethyl)-4,6-dihydroxypicolinate + H2O + NAD+ ⇌ 5-(beta-Carboxyethyl)-4,6-dihydroxypicolinate + 2 H+ + NADH in the cytosol. 5-(2-Formylethyl)-4,6-dihydroxypicolinate: NAD+ Oxidoreductase, encoded by WP_000799956.1 or WGA_RS19095.
- 2 3-hydroxyanthranilate + 4 O2 → Cinnavalininate + 2 Hydrogen peroxide + 4 H+ + 2 superoxide in the cytosol. Catalase (EC 1.11.1.6), encoded by WGA_RS16475 or WGA_RS04180. KEGG R02670.
- cis,cis-2-amino-3-(3-oxoprop-1-enyl)but-2-enedioate + H+ → 2-aminomuconate 6-semialdehyde(1-) + CO2 in the cytosol. Picolinic Acid Decarboxylase (EC 4.1.1.45), encoded by WP_014641153.1. Rhea 16560; KEGG R04323; MetaNetX MNXR102410.

Subsystem: Tryptophan metabolism